# Cardiolipin Biosynthesis CL(18:4(6Z,9Z,12Z,15Z)/16:0/20:2(11Z,14Z)/18:2(9Z,12Z)) (SMP0219149)

Organism: Homo sapiens
Category: Metabolite Pathway / Metabolic

## Summary
Cardiolipin (CL) is an important component of the inner mitochondrial membrane where it constitutes about 20% of the total lipid composition. It is essential for the optimal function of numerous enzymes that are involved in mitochondrial energy metabolism (Wikipedia). Cardiolipin biosynthesis occurs mainly in the mitochondria, but there also exists an alternative synthesis route for CDP-diacylglycerol that takes place in the endoplasmic reticulum. This second route may supplement this pathway. All membrane-localized enzymes are coloured dark green in the image. First, dihydroxyacetone phosphate (or glycerone phosphate) from glycolysis is used by the cytosolic enzyme glycerol-3-phosphate dehydrogenase [NAD(+)] to synthesize sn-glycerol 3-phosphate. Second, the mitochondrial outer membrane enzyme glycerol-3-phosphate acyltransferase esterifies an acyl-group to the sn-1 position of sn-glycerol 3-phosphate to form 1-acyl-sn-glycerol 3-phosphate (lysophosphatidic acid or LPA). Third, the enzyme 1-acyl-sn-glycerol-3-phosphate acyltransferase converts LPA into phosphatidic acid (PA or 1,2-diacyl-sn-glycerol 3-phosphate) by esterifying an acyl-group to the sn-2 position of the glycerol backbone. PA is then transferred to the inner mitochondrial membrane to continue cardiolipin synthesis. Fourth, magnesium-dependent phosphatidate cytidylyltransferase catalyzes the conversion of PA into CDP-diacylglycerol. Fifth, CDP-diacylglycerol--glycerol-3-phosphate 3-phosphatidyltransferase synthesizes phosphatidylglycerophosphate (PGP). Sixth, phosphatidylglycerophosphatase and protein-tyrosine phosphatase dephosphorylates PGP to form phosphatidylglycerol (PG). Last, cardiolipin synthase catalyzes the synthesis of cardiolipin by transferring a phosphatidyl group from a second CDP-diacylglycerol to PG. It requires a divalent metal cation cofactor.

## Proteins
Glycerol-3-phosphate dehydrogenase [NAD(+)], cytoplasmic (GPD1, P21695); 1-Acyl-sn-glycerol-3-phosphate acyltransferase epsilon (AGPAT5, Q9NUQ2); Phosphatidate cytidylyltransferase 2 (CDS2, O95674); CDP-diacylglycerol--glycerol-3-phosphate 3-phosphatidyltransferase, mitochondrial (PGS1, Q32NB8); Phosphatidylglycerophosphatase and protein-tyrosine phosphatase 1 (PTPMT1, Q8WUK0); Cardiolipin synthase (CRLS1, Q9UJA2); Glycerol-3-phosphate acyltransferase

## Genes in the diagram
GPAM

## Metabolites
CDP-DG(20:2(11Z,14Z)/18:2(9Z,12Z)); Coenzyme A; Cytidine monophosphate; Cytidine triphosphate; Dihydroxyacetone phosphate; Glycerol 3-phosphate; Hydrogen Ion; LysoPA(18:4(6Z,9Z,12Z,15Z)/0:0); NAD; NADH; PA(18:4(6Z,9Z,12Z,15Z)/16:0); PG(16:0/16:0); Phosphate; Pyrophosphate; Stearidonoyl-CoA; Water

## Reactions among these elements
1. Dihydroxyacetone phosphate + NADH => Glycerol 3-phosphate + NAD; enzyme: Glycerol-3-phosphate dehydrogenase [NAD(+)], cytoplasmic (GPD1)
2. Stearidonoyl-CoA + Glycerol 3-phosphate => Coenzyme A + LysoPA(18:4(6Z,9Z,12Z,15Z)/0:0); enzyme: Glycerol-3-phosphate acyltransferase (GPAM)

## References
PMID 16678169, PMID 21173190, PMID 22409430, PMID 16460752, PMID 24549054, PMID 7772607, PMID 14702039, PMID 17974005